Cardiolipin Biosynthesis CL(i-12:0/14:0/i-16:0/i-16:0) (SMP0231183)

Organism: Homo sapiens
Category: Metabolite Pathway / Metabolic

Description:
Cardiolipin (CL) is an important component of the inner mitochondrial membrane where it constitutes about 20% of the total lipid composition. It is essential for the optimal function of numerous enzymes that are involved in mitochondrial energy metabolism (Wikipedia). Cardiolipin biosynthesis occurs mainly in the mitochondria, but there also exists an alternative synthesis route for CDP-diacylglycerol that takes place in the endoplasmic reticulum. This second route may supplement this pathway. All membrane-localized enzymes are coloured dark green in the image. First, dihydroxyacetone phosphate (or glycerone phosphate) from glycolysis is used by the cytosolic enzyme glycerol-3-phosphate dehydrogenase [NAD(+)] to synthesize sn-glycerol 3-phosphate. Second, the mitochondrial outer membrane enzyme glycerol-3-phosphate acyltransferase esterifies an acyl-group to the sn-1 position of sn-glycerol 3-phosphate to form 1-acyl-sn-glycerol 3-phosphate (lysophosphatidic acid or LPA). Third, the enzyme 1-acyl-sn-glycerol-3-phosphate acyltransferase converts LPA into phosphatidic acid (PA or 1,2-diacyl-sn-glycerol 3-phosphate) by esterifying an acyl-group to the sn-2 position of the glycerol backbone. PA is then transferred to the inner mitochondrial membrane to continue cardiolipin synthesis. Fourth, magnesium-dependent phosphatidate cytidylyltransferase catalyzes the conversion of PA into CDP-diacylglycerol. Fifth, CDP-diacylglycerol--glycerol-3-phosphate 3-phosphatidyltransferase synthesizes phosphatidylglycerophosphate (PGP). Sixth, phosphatidylglycerophosphatase and protein-tyrosine phosphatase dephosphorylates PGP to form phosphatidylglycerol (PG). Last, cardiolipin synthase catalyzes the synthesis of cardiolipin by transferring a phosphatidyl group from a second CDP-diacylglycerol to PG. It requires a divalent metal cation cofactor.

References:
PMID 16678169, PMID 21173190, PMID 22409430, PMID 16460752, PMID 24549054, PMID 7772607, PMID 14702039, PMID 17974005